Alternate Carbon Metabolism in an organism or community that the file does not name
Subsystem of SRR9206313.asm1 (Gibbons-Lab/2021_microbiome_course_data), a genome-scale metabolic model of an organism or community that the file does not name. It holds 138 reactions and 115 genes.
The model file names no subsystems; reactions are grouped by the subsystem or pathway that their identifiers have in BiGG, VMH, KEGG or MetaCyc, so a group may be only a fragment of its pathway.

reaction | equation | compartment | EC | gene rule | PMID
S-Propane-1,2-diol facilitated transport | (S)-Propane-1,2-diol [extracellular space] ⇌ (S)-Propane-1,2-diol [cytosol] | several | - | k141_99_166 | -
Lacaldehyde reductase (S-propane-1,2-diol forming) | H+ + L-Lactaldehyde + NADH ⇌ (S)-Propane-1,2-diol + NAD+ | cytosol | 1.1.1.77 | k141_33_28 or k141_94_82 | -
1,3-propanediol dehydrogenase | 3-Hydroxypropanal + H+ + NADPH ⇌ 1,3-Propanediol + NADP+ | cytosol | - | k141_23_50 | -
2-dehydro-D-gluconate reductase (NADH) | 2-Dehydro-D-gluconate + H+ + NADH → D-Gluconate + NAD+ | cytosol | - | k141_117_64 or k141_72_65 | -
5-keto-D-gluconate 5-reductase | D-Gluconate + NAD+ ⇌ 5-Dehydro-D-gluconate + H+ + NADH | cytosol | - | k141_85_36 | -
5-dehydro-D-gluconate reductase | 5-Dehydro-D-gluconate + H+ + NADPH → D-Gluconate + NADP+ | cytosol | 1.1.1.69 | k141_85_36 | -
Gluconokinase | ATP + D-Gluconate → 6-Phospho-D-gluconate + ADP + H+ | cytosol | 2.7.1.12 | k141_83_26 | -
L-idonate 5-dehydrogenase | 5-Dehydro-D-gluconate + H+ + NADH ⇌ L-Idonate + NAD+ | cytosol | 1.1.1.264, 1.1.1.366 | - | -
2-dehydro-D-gluconate reductase (NADPH) | 2-Dehydro-D-gluconate + H+ + NADPH → D-Gluconate + NADP+ | cytosol | 1.1.1.215 | k141_117_64 or k141_72_65 | -
Alpha-amylase | 1,4-alpha-D-glucan → Maltohexaose | cytosol | - | k141_114_10 | -
Amylomaltase (maltohexaose) | Maltose + Maltohexaose → D-Glucose + Maltoheptaose | cytosol | 2.4.1.25 | k141_122_9 | -
Xylose isomerase | D-Glucose ⇌ D-Fructose | cytosol | 5.3.1.5 | k141_96_35 | -
Hexokinase (D-fructose:ATP) | ATP + D-Fructose → ADP + D-Fructose 6-phosphate + H+ | cytosol | 2.7.1.1, 2.7.1.4 | k141_104_44 or k141_111_3 or k141_126_17 or k141_61_7 or k141_94_100 | -
Allulose 6-phosphate epimerase | Allulose 6-phosphate ⇌ D-Fructose 6-phosphate | cytosol | 5.1.3.- | - | -
D-fructose 6-phosphate phosphatase | D-Fructose 6-phosphate + H2O → D-Fructose + Phosphate | cytosol | - | k141_114_19 or k141_11_63 | -
Mannose-6-phosphate isomerase | D-Mannose 6-phosphate ⇌ D-Fructose 6-phosphate | cytosol | 5.3.1.8 | k141_12_23 or k141_60_23 or k141_63_15 | -
Maltodextrin glucosidase (maltoheptaose) | H2O + Maltoheptaose → D-Glucose + Maltohexaose | cytosol | 3.2.1.20 | k141_91_1 or k141_94_5 | -
Maltodextrin glucosidase (maltohexaose) | H2O + Maltohexaose → D-Glucose + Maltopentaose | cytosol | 3.2.1.20 | k141_91_1 or k141_94_5 | -
Amylomaltase (maltopentaose) | Maltose + Maltopentaose → D-Glucose + Maltohexaose | cytosol | 2.4.1.25 | k141_122_9 | -
Maltodextrin phosphorylase (maltohexaose) | Maltohexaose + Phosphate ⇌ D-Glucose 1-phosphate + Maltopentaose | cytosol | 2.4.1.1 | k141_6_8 | -
Maltodextrin phosphorylase (maltopentaose) | Maltopentaose + Phosphate ⇌ D-Glucose 1-phosphate + Maltotetraose | cytosol | 2.4.1.1 | k141_6_8 | -
Maltodextrin phosphorylase (maltoheptaose) | Maltoheptaose + Phosphate ⇌ D-Glucose 1-phosphate + Maltohexaose | cytosol | 2.4.1.1 | k141_6_8 | -
Phosphoglucomutase | D-Glucose 1-phosphate ⇌ D-Glucose 6-phosphate | cytosol | 5.4.2.2, 5.4.2.5, 5.4.2.8 | k141_101_23 or k141_117_37 or k141_135_98 or k141_46_115 | -
Maltooligosyltrehalose synthase (maltohexaose) | Maltohexaose → Maltotetraosyltrehalose | cytosol | - | - | -
Maltooligosyltrehalose trehalohydrolase (maltotetraosyltrehalose) | H2O + Maltotetraosyltrehalose → Maltotetraose + Trehalose | cytosol | - | k141_108_3 | -
Amylomaltase (maltotetraose) | Maltose + Maltotetraose → D-Glucose + Maltopentaose | cytosol | 2.4.1.25 | k141_122_9 | -
Maltodextrin glucosidase (maltopentaose) | H2O + Maltopentaose → D-Glucose + Maltotetraose | cytosol | 3.2.1.20, 3.2.1.74 | k141_91_1 or k141_94_5 | -
Maltodextrin glucosidase (maltotetraose) | H2O + Maltotetraose → D-Glucose + Maltotriose | cytosol | - | k141_30_2 or k141_91_1 or k141_94_5 | -
Amylomaltase (maltotriose) | Maltose + Maltotriose → D-Glucose + Maltotetraose | cytosol | 2.4.1.25 | k141_122_9 | -
Maltodextrin glucosidase (maltotriose) | H2O + Maltotriose → D-Glucose + Maltose | cytosol | 3.2.1.20 | k141_28_41 or k141_30_2 or k141_91_1 or k141_94_5 | -
Maltose trehalose isomerase | Trehalose ⇌ Maltose | cytosol | 5.4.99.16 | k141_30_2 or k141_94_5 | -
Maltooligosyltrehalose synthase (maltopentaose) | Maltopentaose → Maltotriosyltrehalose | cytosol | - | - | -
Maltooligosyltrehalose trehalohydrolase (maltotriosyltrehalose) | H2O + Maltotriosyltrehalose → Maltotriose + Trehalose | cytosol | - | k141_108_3 | -
Alpha-amylase (periplasm) | 1,4-alpha-D-glucan → Maltohexaose | periplasm | - | k141_94_5 | -
N-acetylmuramate 6-phosphate hydrolase | N-acetylmuramate 6-phosphate + H2O → N-Acetyl-D-glucosamine 6-phosphate + D-Lactate | cytosol | 4.2.1.126 | k141_99_133 | -
N-acetylglucosamine-6-phosphate deacetylase | N-Acetyl-D-glucosamine 6-phosphate + H2O → Acetate + D-Glucosamine 6-phosphate | cytosol | 3.5.1.25 | k141_119_132 or k141_94_111 | -
Glucosamine-6-phosphate deaminase | D-Glucosamine 6-phosphate + H2O → D-Fructose 6-phosphate + Ammonium | cytosol | 3.5.99.6 | k141_138_76 | -
N-acetylmannosamine 6-phosphate epimerase | N-Acetyl-D-mannosamine 6-phosphate ⇌ N-Acetyl-D-glucosamine 6-phosphate | cytosol | 5.1.3.9 | - | -
Alcohol dehydrogenase (methanol) | Methanol + NAD+ ⇌ Formaldehyde + H+ + NADH | cytosol | 1.1.1.244 | k141_33_28 or k141_52_11 or k141_94_82 | -
Alcohol dehydrogenase (glycerol) | D-Glyceraldehyde + H+ + NADH ⇌ Glycerol + NAD+ | cytosol | 1.1.1.21, 1.1.1.72 | k141_33_28 | -
Glycerol kinase | ATP + Glycerol → ADP + Glycerol 3-phosphate + H+ | cytosol | 2.7.1.30 | k141_43_12 or k141_83_26 | -
Glycerol-3-phosphate dehydrogenase (NADP) | Glycerol 3-phosphate + NADP+ ⇌ Dihydroxyacetone phosphate + H+ + NADPH | cytosol | 1.1.1.94 | k141_135_94 | -
Alkaline phosphatase | Dihydroxyacetone phosphate + H2O → Dihydroxyacetone + Phosphate | cytosol | 3.1.3.1, 3.1.3.2 | k141_130_44 or k141_81_21 | -
Dihydroxyacetone phosphotransferase | Dihydroxyacetone + Phosphoenolpyruvate → Dihydroxyacetone phosphate + Pyruvate | cytosol | 2.7.1.121 | k141_105_42 | -
L-fuculose 1-phosphate aldolase | L-Fuculose 1-phosphate ⇌ Dihydroxyacetone phosphate + L-Lactaldehyde | cytosol | 4.1.2.17 | k141_136_4 | -
Rhamnulose-1-phosphate aldolase | L-Rhamnulose 1-phosphate ⇌ Dihydroxyacetone phosphate + L-Lactaldehyde | cytosol | 4.1.2.19 | k141_33_29 or k141_33_32 | -
Tagatose-bisphosphate aldolase | D-Tagatose 1,6-biphosphate ⇌ Dihydroxyacetone phosphate + Glyceraldehyde 3-phosphate | cytosol | 4.1.2.40 | k141_108_32 | -
2-dehydro-3-deoxy-6-phosphogalactonate aldolase | 2-Dehydro-3-deoxy-D-galactonate 6-phosphate ⇌ Glyceraldehyde 3-phosphate + Pyruvate | cytosol | 4.1.2.21, 4.1.2.55 | - | -
Methylisocitrate lyase | Methylisocitrate ⇌ Pyruvate + Succinate | cytosol | 4.1.3.30 | k141_14_4 | -
3-oxoacid CoA-transferase (Succinyl-CoA: 3-methylbutanoate) | 3-Methylbutanoic acid + Succinyl-CoA ⇌ Isovaleryl-CoA + Succinate | cytosol | - | k141_25_34 | -
3-Methylbutanoyl-CoA:(acceptor) 2,3-oxidoreductase | FAD + Isovaleryl-CoA ⇌ 3-Methylbut-2-enoyl-CoA + FADH2 | cytosol | 1.3.8.4, 1.3.8.7, 1.3.99.10 | - | -
Propanoyl-CoA: succinate CoA-transferase | Propanoyl-CoA + Succinate → Propionate (n-C3:0) + Succinyl-CoA | cytosol | 2.8.3.1 | k141_25_34 | -
Acetate-CoA ligase (ADP-forming) | ATP + CoA + Propionate (n-C3:0) → ADP + Phosphate + Propanoyl-CoA | cytosol | 6.2.1.13 | k141_33_41 | -
2-methylcitrate synthase | H2O + Oxaloacetate + Propanoyl-CoA → 2-Methylcitrate + CoA + H+ | cytosol | 2.3.3.5 | k141_135_42 | -
2-methylcitrate dehydratase | 2-Methylcitrate → Cis-2-Methylaconitate + H2O | cytosol | 4.2.1.79 | - | -
2-methylisocitrate dehydratase | Cis-2-Methylaconitate + H2O ⇌ Methylisocitrate | cytosol | 4.2.1.99 | k141_135_44 | -
Phosphate acetyltransferase | Phosphate + Propanoyl-CoA → CoA + Propanoyl phosphate | cytosol | 2.3.1.222, 2.3.1.8 | k141_52_8 or k141_94_11 | -
Propionate kinase | ADP + Propanoyl phosphate ⇌ ATP + Propionate (n-C3:0) | cytosol | 2.7.2.15 | k141_94_10 | -
Methylmalonyl-CoA mutase | Succinyl-CoA → (S)-Methylmalonyl-CoA | cytosol | - | k141_135_61 | -
Methylmalonyl-CoA decarboxylase | H+ + (S)-Methylmalonyl-CoA → CO2 + Propanoyl-CoA | cytosol | 4.1.1.41, 4.1.1.9 | k141_108_27 | -
Methylmalonyl-CoA epimerase | (R)-Methylmalonyl-CoA ⇌ (S)-Methylmalonyl-CoA | cytosol | 5.1.99.1 | k141_108_26 | -
Methylmalonyl-CoA mutase | Succinyl-CoA → (R)-Methylmalonyl-CoA | cytosol | 5.4.99.2 | k141_135_61 or (k141_135_61 and k141_135_62) | -
Glycerol-3-phosphatase | Glycerol 3-phosphate + H2O → Glycerol + Phosphate | cytosol | 3.1.3.2, 3.1.3.21 | k141_114_19 | -
Alcohol dehydrogenase (butanol) | Butanol + NAD+ ⇌ Butanal + H+ + NADH | cytosol | 1.1.1.- | k141_33_28 | -
Aldehyde dehydrogenase (butanal, NAD) | Butanal + H2O + NAD+ → Butyrate (n-C4:0) + 2 H+ + NADH | cytosol | - | - | -
Aldehyde dehydrogenase (propanal, NADP) | H2O + NADP+ + Propanal → 2 H+ + NADPH + Propionate (n-C3:0) | cytosol | - | k141_23_50 | -
Allose kinase | D-Allose + ATP → ADP + D-Allose 6-phosphate + H+ | cytosol | 2.7.1.55 | k141_94_100 | -
Allose 6-phosphate isomerase | D-Allose 6-phosphate ⇌ Allulose 6-phosphate | cytosol | 5.3.1.6 | k141_32_63 | -
Altronate hydrolase | D-Altronate → 2-Dehydro-3-deoxy-D-gluconate + H2O | cytosol | 4.2.1.7 | k141_23_1 | -
2-dehydro-3-deoxygluconokinase | 2-Dehydro-3-deoxy-D-gluconate + ATP → 2-Dehydro-3-deoxy-D-gluconate 6-phosphate + ADP + H+ | cytosol | 2.7.1.178, 2.7.1.45 | k141_23_3 | -
N-acetyl-D-mannosamine kinase | N-Acetyl-D-mannosamine + ATP → N-Acetyl-D-mannosamine 6-phosphate + ADP + H+ | cytosol | 2.7.1.60 | k141_126_17 or k141_42_7 | -
L-fucose isomerase | D Arabinose ⇌ D-Ribulose | cytosol | 5.3.1.3 | k141_43_14 | -
L-arabinose isomerase | L-Arabinose ⇌ L-Ribulose | cytosol | 5.3.1.4, 5.3.1.5 | k141_136_3 | -
L-ribulokinase (L-ribulose) | ATP + L-Ribulose → ADP + H+ + L-Ribulose 5-phosphate | cytosol | 2.7.1.16 | k141_136_2 or k141_33_32 or k141_96_34 | -
L-ribulose-phosphate 4-epimerase | L-Ribulose 5-phosphate ⇌ D-Xylulose 5-phosphate | cytosol | 5.1.3.4 | k141_136_4 or k141_46_111 | -
3,5-cyclic-nucleotide phosphodiesterase | Cyclic diguanosine monophosphate + H2O → 5-Phosphoguanylyl(3->5)guanosine + H+ | cytosol | - | k141_111_6 or k141_47_27 or k141_51_6 or k141_72_173 or k141_72_37 | -
2,4-dihydroxyhept-2-ene-1,7-dioic acid aldolase | 2,4-Dihydroxyhept-2-enedioate → Pyruvate + Succinic semialdehyde | cytosol | 4.1.2.52 | - | -
2,5-diketo-D-gluconate reductase | 2,5-diketo-D-gluconate + H+ + NADPH → 2-Dehydro-L-gulonate + NADP+ | cytosol | - | k141_47_128 | -
2-Dehydro-L-gulonate reductase to gluconate (NADH) | 2-Dehydro-L-gulonate + H+ + NADH → D-Gluconate + NAD+ | cytosol | - | k141_117_64 | -
2-Dehydro-L-gulonate reductase to gluconate (NADPH) | 2-Dehydro-L-gulonate + H+ + NADPH → D-Gluconate + NADP+ | cytosol | - | k141_117_64 | -
2-dehydro-L-gulonate reductase (NADH) | 2-Dehydro-L-gulonate + H+ + NADH → L-Idonate + NAD+ | cytosol | - | k141_117_64 or k141_72_65 | -
2-dehydro-L-gulonate reductase (NADPH) | 2-Dehydro-L-gulonate + H+ + NADPH → L-Idonate + NADP+ | cytosol | - | k141_117_64 or k141_72_65 | -
2,5-diketo-D-gluconate reductase (NADH) | 2,5-diketo-D-gluconate + H+ + NADH → 5-Dehydro-D-gluconate + NAD+ | cytosol | - | k141_117_64 or k141_72_65 | -
2,5-diketo-D-gluconate reductase (NADPH) | 2,5-diketo-D-gluconate + H+ + NADPH → 5-Dehydro-D-gluconate + NADP+ | cytosol | 1.1.1.215 | k141_117_64 or k141_72_65 | -
Deoxyribokinase | ATP + Deoxyribose → 2-Deoxy-D-ribose 5-phosphate + ADP + H+ | cytosol | 2.7.1.15 | k141_104_44 or k141_104_45 | -
Deoxyribose-phosphate aldolase | 2-Deoxy-D-ribose 5-phosphate → Acetaldehyde + Glyceraldehyde 3-phosphate | cytosol | 4.1.2.4 | k141_83_24 or k141_85_4 | -
Aldehyde dehydrogenase (acetaldehyde, NADP) | Acetaldehyde + H2O + NADP+ → Acetate + 2 H+ + NADPH | cytosol | 1.2.1.-, 1.2.1.4, 1.2.1.5 | k141_106_28 or k141_23_50 or k141_47_77 | -
D(-)-tartrate dehydratase | D-tartrate → H2O + Oxaloacetate | cytosol | 4.2.1.81 | k141_110_98 | -
D-xylonate dehydratase | D-Xylonate ⇌ 2-dehydro-3-deoxy-D-arabinonate + H2O | cytosol | - | k141_135_50 | -
D-fructose 1-phosphate phosphatase | D-Fructose 1-phosphate + H2O → D-Fructose + Phosphate | cytosol | - | k141_114_19 or k141_11_63 | -
L-fucose isomerase | L-Fucose ⇌ L-fuculose | cytosol | 5.3.1.3 | k141_43_14 | -
L-fuculokinase | ATP + L-fuculose → ADP + L-Fuculose 1-phosphate + H+ | cytosol | 2.7.1.51 | - | -
Beta-fructofuranosidase | H2O + Sucrose 6-phosphate → D-Fructose + D-Glucose 6-phosphate | cytosol | 3.2.1.26 | k141_16_5 or k141_61_5 | -
Galactarate dehydratase | D-Galactarate → 5-Dehydro-4-deoxy-D-glucarate + H2O | cytosol | 4.2.1.42 | k141_23_1 | -
5-dehydro-4-deoxyglucarate aldolase | 5-Dehydro-4-deoxy-D-glucarate → 2-Hydroxy-3-oxopropanoate + Pyruvate | cytosol | 4.1.2.20 | - | -
Hydroxypyruvate isomerase | Hydroxypyruvate ⇌ 2-Hydroxy-3-oxopropanoate | cytosol | 5.3.1.22 | - | -
Galactonate dehydratase | D-Galactonate → 2-Dehydro-3-deoxy-D-galactonate + H2O | cytosol | 4.2.1.140, 4.2.1.6 | - | -
2-dehydro-3-deoxygalactonokinase | 2-Dehydro-3-deoxy-D-galactonate + ATP → 2-Dehydro-3-deoxy-D-galactonate 6-phosphate + ADP + H+ | cytosol | 2.7.1.178, 2.7.1.58 | - | -
Aldose-1-epimerase | Beta D-Galactose → D-Galactose | periplasm | 5.1.3.3 | k141_94_171 | -
A-galactosidase (melibiose) | H2O + Melibiose → D-Galactose + D-Glucose | cytosol | 3.2.1.22 | k141_91_1 or k141_91_42 or k141_94_5 | -
Galactokinase | ATP + D-Galactose ⇌ ADP + Alpha-D-Galactose 1-phosphate + H+ | cytosol | 2.7.1.6 | k141_63_12 | -
Galactitol-1-phosphate dehydrogenase | Galactitol 1-phosphate + NAD+ ⇌ H+ + NADH + D-Tagatose 6-phosphate | cytosol | 1.1.1.251 | k141_94_82 | -
Phosphofructokinase | ATP + D-Tagatose 6-phosphate → ADP + H+ + D-Tagatose 1,6-biphosphate | cytosol | 2.7.1.11, 2.7.1.144, 2.7.1.56 | k141_11_59 or k141_135_35 | -
Glucuronate isomerase (D-glucuronate) | D-Glucuronate ⇌ D-Fructuronate | cytosol | 5.3.1.12 | k141_96_218 | -
Mannonate oxidoreductase | D-Mannonate + NAD+ ⇌ D-Fructuronate + H+ + NADH | cytosol | 1.1.1.57 | - | -
Glucuronate isomerase (D-galacturonate) | D-Galacturonate ⇌ D-Tagaturonate | cytosol | 5.3.1.12 | k141_96_218 | -
Tagaturonate reductase | D-Altronate + NAD+ ⇌ H+ + NADH + D-Tagaturonate | cytosol | 1.1.1.58 | k141_96_220 | -
Hydroxypyruvate reductase (NADH) | H+ + Hydroxypyruvate + NADH → (R)-Glycerate + NAD+ | cytosol | 1.1.1.26, 1.1.1.29, 1.1.1.81 | k141_117_64 or k141_11_54 or k141_46_79 or k141_72_65 | -
Hydroxypyruvate reductase (NADPH) | H+ + Hydroxypyruvate + NADPH → (R)-Glycerate + NADP+ | cytosol | 1.1.1.79, 1.1.1.81 | k141_117_64 or k141_11_54 or k141_72_65 | -
Ketoinositol reductase | 2-Inosose + H+ + NADPH → Myo-Inositol + NADP+ | cytosol | - | k141_104_122 | -
B-galactosidase | H2O + Lactose → D-Galactose + D-Glucose | cytosol | 3.2.1.108, 3.2.1.23 | k141_110_34 or k141_88_19 or k141_96_426 or k141_98_9 | -
B-galactosidase | H2O + Lactose → D-Galactose + D-Glucose | periplasm | 3.2.1.108, 3.2.1.23 | k141_94_131 | -
Lyxose isomerase | L-Lyxose → L-Xylulose | cytosol | 5.3.1.- | k141_33_31 | -
L-xylulokinase | ATP + L-Xylulose → ADP + H+ + L-Xylulose 5-phosphate | cytosol | 2.7.1.53 | - | -
L-xylulose 5-phosphate 3-epimerase | L-Xylulose 5-phosphate → L-Ribulose 5-phosphate | cytosol | 5.-.-.-, 5.1.3.22 | - | -
Malate decarboxylating oxidoreductase (decarboxylating) | D-Malate + NAD+ → CO2 + NADH + Pyruvate | cytosol | 1.1.1.83 | k141_27_6 | -
D-mannonate hydrolyase | D-Mannonate → 2-Dehydro-3-deoxy-D-gluconate + H2O | cytosol | 4.2.1.8 | k141_47_78 or k141_99_136 | -
2-Oxobutanoate formate lyase | 2-Oxobutanoate + CoA → Formate + Propanoyl-CoA | cytosol | 2.3.1.54 | k141_118_75 or k141_99_144 or (k141_118_74 and k141_118_75) or (k141_99_144 and k141_99_145) | -
Phosphoglycolate phosphatase | 2-Phosphoglycolate + H2O → Glycolate + Phosphate | cytosol | 3.1.3.18 | k141_119_110 or k141_83_135 or k141_98_45 | -
Phosphomannomutase | D-Mannose 1-phosphate ⇌ D-Mannose 6-phosphate | cytosol | 5.4.2.8 | k141_117_37 or k141_46_115 | -
Mannose 6-phosphate phosphatase | H2O + D-Mannose 6-phosphate → D-Mannose + Phosphate | cytosol | - | k141_114_19 or k141_11_63 | -
Hexokinase (D-mannose:ATP) | ATP + D-Mannose → ADP + H+ + D-Mannose 6-phosphate | cytosol | 2.7.1.1, 2.7.1.7 | k141_111_3 or k141_126_17 | -
Propane-1,2-diol:NADP+ 1-oxidoreductase | H+ + D-Lactaldehyde + NADPH → (R)-Propane-1,2-diol + NADP+ | cytosol | 1.1.1 | k141_47_128 | -
Phosphopentomutase | Alpha-D-Ribose 1-phosphate ⇌ Alpha-D-Ribose 5-phosphate | cytosol | 5.4.2.2, 5.4.2.7 | k141_117_37 or k141_46_115 | -
Ribose 5-phosphate phosphatase | H2O + Alpha-D-Ribose 5-phosphate → Phosphate + D-Ribose | cytosol | - | k141_114_19 or k141_11_63 | -
Ribokinase | ATP + D-Ribose → ADP + H+ + Alpha-D-Ribose 5-phosphate | cytosol | 2.7.1.15 | k141_104_44 or k141_104_45 | -
L-rhamnose isomerase | L-Rhamnose ⇌ L-Rhamnulose | cytosol | 5.3.1.14 | k141_33_31 | -
Rhamnulokinase | ATP + L-Rhamnulose → ADP + H+ + L-Rhamnulose 1-phosphate | cytosol | 2.7.1.5 | k141_33_32 | -
Sucrose hydrolyzing enzyme | H2O + Sucrose → D-Fructose + D-Glucose | cytosol | 2.4.1.10, 2.4.1.4, 2.4.1.9, 3.2.1.10, 3.2.1.20, 3.2.1.26, 3.2.1.48 | k141_16_5 or k141_61_5 or k141_94_5 | -
Trehalose-6-phosphate hydrolase | H2O + Alpha,alpha'-Trehalose 6-phosphate → D-Glucose 6-phosphate + D-Glucose | cytosol | 3.2.1.122, 3.2.1.93 | k141_108_3 or k141_94_5 | -
UDP-N-acetyl-D-glucosamine pyrophosphohydrolase (periplasm) | H2O + UDP-N-acetyl-D-glucosamine → N-Acetyl-D-glucosamine 1-phosphate + 2 H+ + UMP | periplasm | 3.6.1.45 | k141_111_13 | -
N-acetyl-D-glucosamine 1-phosphatase (periplasm) | N-Acetyl-D-glucosamine 1-phosphate + H2O → N-Acetyl-D-glucosamine + Phosphate | periplasm | 3.1.3.10 | - | -
UDPglucose 4-epimerase | UDPglucose ⇌ UDPgalactose | cytosol | 5.1.3.2 | k141_105_66 or k141_52_109 or k141_52_180 or k141_72_12 or k141_72_172 | -
Acyl-CoA dehydrogenase (pentanoyl-CoA) | FAD + Pentanoyl-CoA ⇌ FADH2 + Pent-2-enoyl-CoA | cytosol | - | k141_27_56 | -
Xylose isomerase | D-Xylose ⇌ D-Xylulose | cytosol | 5.3.1.5 | k141_96_35 | -
Xylulokinase | ATP + D-Xylulose → ADP + H+ + D-Xylulose 5-phosphate | cytosol | 2.7.1.17 | k141_136_2 or k141_83_26 or k141_96_34 | -
Phenylacetate-CoA ligase | ATP + CoA + Phenylacetic acid → AMP + Phenylacetyl-CoA + Diphosphate | cytosol | 6.2.1.30 | k141_60_47 | -
Phenylacetyl-CoA thioesterase | H2O + Phenylacetyl-CoA → CoA + H+ + Phenylacetic acid | cytosol | - | - | -

Genes: k141_99_166, k141_23_50, k141_117_64, k141_72_65, k141_85_36, k141_114_10, k141_94_5, k141_33_41, k141_99_133, k141_119_132, k141_94_111, k141_33_28, k141_52_11, k141_94_82, k141_106_28, k141_47_77, k141_130_44, k141_81_21, k141_94_100, k141_32_63, k141_23_1, k141_122_9, k141_126_17, k141_42_7, k141_43_14, k141_136_3, k141_111_6, k141_47_27, k141_51_6, k141_72_173, k141_72_37, k141_23_3, k141_105_42, k141_47_128, k141_104_44, k141_104_45, k141_83_24, k141_85_4, k141_110_98, k141_135_50, k141_114_19, k141_11_63, k141_136_4, k141_16_5, k141_61_5, k141_135_94, k141_138_76, k141_63_12, k141_94_171, k141_91_1, k141_91_42, k141_43_12, k141_83_26, k141_96_218, k141_111_3, k141_61_7, k141_11_54, k141_46_79, k141_104_122, k141_110_34, k141_88_19, k141_96_426, k141_98_9, k141_94_131, k141_33_31, k141_27_6, k141_12_23, k141_60_23, k141_63_15, k141_14_4, k141_135_42, k141_135_44, k141_28_41, k141_30_2, k141_6_8, k141_108_27, k141_108_26, k141_135_61, k141_135_62, k141_47_78, k141_99_136, k141_108_3, k141_118_75, k141_99_144, k141_118_74, k141_99_145, k141_25_34, k141_60_47, k141_11_59, k141_135_35, k141_119_110, k141_83_135, k141_98_45, k141_101_23, k141_117_37, k141_135_98, k141_46_115, k141_94_10, k141_52_8, k141_94_11, k141_136_2, k141_33_32, k141_96_34, k141_46_111, k141_33_29, k141_96_220, k141_108_32, k141_111_13, k141_105_66, k141_52_109, k141_52_180, k141_72_12, k141_72_172, k141_27_56, k141_96_35